One subsystem of Path2Models BMID000000140529, a genome-scale metabolic model of Nitrosomonas sp. AL212: 26 reactions and 47 genes.
The model assigns no subsystems; reactions are grouped by the KEGG pathway of their KEGG reaction, so a group may be only a fragment of its pathway. Arrows are two-way because the pipeline did not curate directions.

1. Succinate:CoA ligase (ADP-forming), EC 6.2.1.4, 6.2.1.5
   ADP + phosphate + succinyl-CoA(5-) <-> CoA + succinate(2-) + ATP  (intracellular)
   Genes: NAL212_1322 or NAL212_1323
   KEGG R00405

2. Succinate:(acceptor) oxidoreductase, EC 1.3.5.1, 1.3.99.1
   H(+) + succinate(2-) + FAD <-> H(+) + FADH2 + fumarate(2-)  (intracellular)
   Genes: NAL212_1785 or NAL212_2000 or NAL212_2001 or NAL212_2002
   KEGG R00408

3. (S)-malate hydro-lyase (fumarate-forming), EC 4.2.1.2
   H2O + fumarate(2-) <-> (S)-malate  (intracellular)
   Genes: NAL212_2499 or MetaCyc_GHZ8_2373_MONOMER or MetaCyc_GHZ8_2370_MONOMER
   KEGG R01082

4. (S)-malate:NAD+ oxidoreductase, EC 1.1.1.299, 1.1.1.37, 1.1.1.38
   H(+) + NADH(2-) + oxaloacetate <-> NAD(+) + (S)-malate  (intracellular)
   Genes: NAL212_2821
   KEGG R00342

5. succinyl-CoA:malate CoA-transferase, EC 2.8.3.-
   succinyl-CoA(5-) + (S)-malate <-> (S)-malyl-CoA + succinate(2-)  (intracellular)
   Genes: NAL212_0422 or NAL212_1322 or NAL212_1323
   KEGG R00406

6. (3S)-3-carboxy-3-hydroxypropanoyl-CoA glyoxylate-lyase (acetyl-CoA-forming), EC 4.1.3.24
   acetyl-CoA(4-) + glyoxylate <-> (S)-malyl-CoA  (intracellular)
   Genes: MetaCyc_GHZ8_257_MONOMER
   KEGG R00473

7. (S)-3-Hydroxybutanoyl-CoA:NAD+ oxidoreductase, EC 1.1.1.157, 1.1.1.211, 1.1.1.35
   H(+) + NADH(2-) + acetoacetyl-CoA(4-) <-> (S)-3-hydroxybutanoyl-CoA(4-) + NAD(+)  (intracellular)
   Genes: NAL212_1991
   KEGG R01975

8. 5-methyltetrahydrofolate:NAD+ oxidoreductase, EC 1.5.1.20
   H(+) + NADH(2-) + (6R)-5,10-methylenetetrahydrofolate <-> 5-methyltetrahydrofolate(2-) + NAD(+)  (intracellular)
   Genes: NAL212_1577 or MetaCyc_GHZ8_1435_MONOMER
   KEGG R07168

9. isocitrate hydro-lyase (cis-aconitate-forming), EC 4.2.1.3
   H2O + cis-aconitate(3-) <-> isocitrate(3-)  (intracellular)
   Genes: NAL212_2041
   KEGG R01900

10. Isocitrate:NADP+ oxidoreductase (decarboxylating), EC 1.1.1.42
   CO(2) + 2-oxoglutarate + NADPH <-> NADP(+) + isocitrate(3-)  (intracellular)
   Genes: NAL212_0655
   KEGG R00267

11. 5,10-methylenetetrahydrofolate:NADP+ oxidoreductase, EC 1.5.1.5
   (6R)-5,10-methylenetetrahydrofolate + NADP(+) <-> (6R)-5,10-methenyltetrahydrofolate + NADPH  (intracellular)
   Genes: NAL212_1579 or MetaCyc_GHZ8_1437_MONOMER
   KEGG R01220

12. 5,10-Methenyltetrahydrofolate 5-hydrolase (decyclizing), EC 3.5.4.9, 6.3.4.3
   H2O + (6R)-5,10-methenyltetrahydrofolate <-> H(+) + 10-formyltetrahydrofolate(2-)  (intracellular)
   Genes: NAL212_1579 or MetaCyc_GHZ8_1437_MONOMER
   KEGG R01655

13. Formate:tetrahydrofolate ligase (ADP-forming), EC 3.5.4.9, 6.3.4.3
   ATP + formate + (6S)-5,6,7,8-tetrahydrofolate <-> 10-formyltetrahydrofolate(2-) + ADP + phosphate  (intracellular)
   Genes: NAL212_0708 or NAL212_1729 or NAL212_2358
   KEGG R00943

14. citrate hydro-lyase (cis-aconitate-forming), EC 4.2.1.3, 4.2.1.4
   H2O + cis-aconitate(3-) <-> citrate  (intracellular)
   Genes: NAL212_2041 or MetaCyc_GHZ8_1903_MONOMER
   KEGG R01325

15. acetyl-CoA:oxaloacetate C-acetyltransferase [(pro-S)-carboxymethyl-forming, ADP-phosphorylating], EC 2.3.3.8, 4.1.3.6
   CoA + citrate + ATP <-> acetyl-CoA(4-) + oxaloacetate + ADP + phosphate  (intracellular)
   Genes: NAL212_1783 or NAL212_0420
   KEGG R00352

16. Acetate:CoA ligase (AMP-forming), EC 6.2.1.1
   diphosphate(3-) + AMP + acetyl-CoA(4-) <-> CoA + acetate + ATP  (intracellular)
   Genes: NAL212_0882 or MetaCyc_GHZ8_728_MONOMER
   KEGG R00235

17. ATP:acetate phosphotransferase, EC 2.7.2.1, 2.7.2.15
   acetyl phosphate(2-) + ADP <-> acetate + ATP  (intracellular)
   Genes: MetaCyc_GHZ8_2227_MONOMER
   KEGG R00315

18. Acetyl-CoA:acetyl-CoA C-acetyltransferase, EC 2.3.1.16, 2.3.1.9
   CoA + acetoacetyl-CoA(4-) <-> 2 acetyl-CoA(4-)  (intracellular)
   Genes: NAL212_0503
   KEGG R00238

19. Acetyl-CoA:carbon-dioxide ligase (ADP-forming), EC 6.4.1.2
   H(+) + malonyl-CoA(5-) + ADP + phosphate <-> acetyl-CoA(4-) + ATP + bicarbonate  (intracellular)
   Genes: NAL212_0382 or NAL212_0383 or NAL212_0786 or NAL212_0980
   KEGG R00742

20. Pyruvate:carbon-dioxide ligase (ADP-forming), EC 6.4.1.1
   pyruvate + ATP + bicarbonate <-> H(+) + oxaloacetate + ADP + phosphate  (intracellular)
   Genes: NAL212_1105 or MetaCyc_GHZ8_957_MONOMER or MetaCyc_GHZ8_958_MONOMER
   KEGG R00344

21. phosphate:oxaloacetate carboxy-lyase (adding phosphate;phosphoenolpyruvate-forming), EC 4.1.1.31
   H(+) + oxaloacetate + phosphate <-> CO(2) + H2O + phosphoenolpyruvate  (intracellular)
   Genes: NAL212_0449
   KEGG R00345

22. pyruvate:ferredoxin 2-oxidoreductase (CoA-acetylating), EC 1.2.7.-, 1.2.7.1
   H(+) + CO(2) + reduced ferredoxin + acetyl-CoA(4-) <-> CoA + oxidized ferredoxin + pyruvate  (intracellular)
   Genes: NAL212_1028 or NAL212_1335 or NAL212_1391 or NAL212_1580 or NAL212_1581
   KEGG R01196

23. 2-oxoglutarate:ferredoxin oxidoreductase (decarboxylating), EC 1.2.7.3
   2 H(+) + CO(2) + 2 reduced ferredoxin + succinyl-CoA(5-) <-> CoA + 2 oxidized ferredoxin + 2-oxoglutarate  (intracellular)
   Genes: NAL212_1028 or NAL212_1335 or NAL212_1391 or NAL212_1781 or NAL212_1782
   KEGG R01197

24. ATP:pyruvate,water phosphotransferase, EC 2.7.9.2
   H2O + pyruvate + ATP <-> 2 H(+) + AMP + phosphoenolpyruvate + phosphate  (intracellular)
   Genes: NAL212_2940 or NAL212_0185 or MetaCyc_GHZ8_2817_MONOMER
   KEGG R00199

25. (3S)-citryl-CoA oxaloacetate-lyase (acetyl-CoA-forming), EC 4.1.3.34
   acetyl-CoA(4-) + oxaloacetate <-> (3S)-citryl-CoA(6-)  (intracellular)
   Genes: MetaCyc_GHZ8_257_MONOMER
   KEGG R00354

26. acetyl-CoA:phosphate acetyltransferase, EC 2.3.1.8
   CoA + acetyl phosphate(2-) <-> acetyl-CoA(4-) + phosphate  (intracellular)
   KEGG R00230

Genes: NAL212_0882, MetaCyc_GHZ8_728_MONOMER, NAL212_1322, NAL212_1323, NAL212_2499, MetaCyc_GHZ8_2373_MONOMER, MetaCyc_GHZ8_2370_MONOMER, NAL212_2041, MetaCyc_GHZ8_1903_MONOMER, NAL212_2821, NAL212_1105, MetaCyc_GHZ8_957_MONOMER, MetaCyc_GHZ8_958_MONOMER, NAL212_1991, NAL212_0503, NAL212_0655, NAL212_0449, NAL212_2940, NAL212_0185, MetaCyc_GHZ8_2817_MONOMER, NAL212_0382, NAL212_0383, NAL212_0786, NAL212_0980, NAL212_1785, NAL212_2000, NAL212_2001, NAL212_2002, NAL212_1577, MetaCyc_GHZ8_1435_MONOMER, NAL212_1579, MetaCyc_GHZ8_1437_MONOMER, NAL212_0708, NAL212_1729, NAL212_2358, NAL212_1028, NAL212_1335, NAL212_1391, NAL212_1580, NAL212_1581, NAL212_1783, NAL212_0420, NAL212_1781, NAL212_1782, NAL212_0422, MetaCyc_GHZ8_257_MONOMER, MetaCyc_GHZ8_2227_MONOMER

Subsystem: Carbon fixation pathways in prokaryotes